One subsystem of AGORA2 Bacteroides clarus YIT 12056, a genome-scale metabolic model of Bacteroides clarus YIT 12056, version 2.01: 3 reactions and 3 genes.

1. oxamate transcarbamoylase, EC 2.1.3.5
   Oxalureate + phosphate -> Carbamoyl phosphate + Oxamate  (cytosol)
   Genes: g.3280.peg.667

2. NADPH protein-disulfide oxidoreductase
   NADP+ + Protein dithiol <-> H+ + NADPH + Protein disulfide  (cytosol)
   Genes: g.3280.peg.1010

3. Peptide-methionine thioredoxin-disulfide S-oxidoreductase
   H2O + Peptide-L-methionine + Oxidized thioredoxin <-> Peptide-L-methionine (R)-S-oxide + Reduced thioredoxin  (cytosol)
   Genes: g.3280.peg.2943

Subsystem: Others